Lactobacillus backii strain L101 (Tjmoutinho/Lactobacillus): Benzoate degradation
Organism: Loigolactobacillus backii
3 reactions and 3 genes.
The model file names no subsystems; reactions are grouped by the subsystem or pathway that their identifiers have in BiGG, VMH, KEGG or MetaCyc, so a group may be only a fragment of its pathway.

- H+ + 4-Carboxymuconolactone -> CO2 + 3-oxoadipate-enol-lactone in the cytosol. 4-Carboxymuconolactone carboxy-lyase (EC 4.1.1.44), encoded by 375175__SBML_DOTUSBML_DOT__peg_._141 or 375175__SBML_DOTUSBML_DOT__peg_._465.
- 2-Hydroxymuconate -> 4-Oxalocrotonate in the cytosol. 4-oxalocrotonate tautomerase (EC 5.3.2.-, 5.3.2.6), encoded by 375175__SBML_DOTUSBML_DOT__peg_._2598.
- H2O + NADP + CO2 + Quinol -> NADPH + O2 + 2 H+ + 4-Hydroxybenzoate in the cytosol. 4-hydroxybenzoate,NADPH:oxygen oxidoreductase (1-hydroxylating, decarboxylating) (EC 1.14.13.64), no gene assigned.

Genes: 375175__SBML_DOTUSBML_DOT__peg_._141, 375175__SBML_DOTUSBML_DOT__peg_._465, 375175__SBML_DOTUSBML_DOT__peg_._2598